One subsystem of new_model_v2 (LewisLabUCSD/celegans_reconciliation), a genome-scale metabolic model of an organism or community that the file does not name: 54 reactions and 23 genes.

1. Nucleoside diphosphatase  UDP, EC 3.6.1.6
   H2O + UDP -> H+ + Phosphate + UMP  (mitochondrion)
   Genes: F08C6.6
   Note: proteins: F08C6.6

2. Nucleoside diphosphatase  UDP, EC 3.6.1.6
   H2O + UDP -> H+ + Phosphate + UMP  (cytosol)
   Genes: (R07E4.4) or (K08H10.4)
   Note: proteins: R07E4.4, K08H10.4

3. GTP:uridine 5'-phosphotransferase, EC 2.7.1.48
   GTP + Uridine <-> H+ + GDP + UMP  (cytosol)

4. Orotidine-5'-phosphate decarboxylase, EC 4.1.1.23
   H+ + orotidine-5-phosphate <-> CO2 + UMP  (cytosol)
   Genes: T07C4.1
   Note: proteins: T07C4.1

5. Deoxycytidine deaminase, EC 3.5.4.14
   H2O + Deoxycytidine <-> Deoxyuridine + ammonia  (cytosol)

6. Deoxyuridine kinase (ATP:Deoxyuridine), EC 2.7.1.21
   ATP + Deoxyuridine -> ADP + 2 H+ + dUMP  (cytosol)
   Genes: Y43C5A.5
   Note: proteins: Y43C5A.5

7. dUTP nucleotidohydrolase, EC 3.6.1.19
   H2O + dUTP <-> Diphosphate + dUMP  (cytosol)
   Genes: ZC395.7
   Note: proteins: ZC395.7

8. URA_PHOSPH_RXN_c
   Phosphate + Deoxyuridine <-> 2-Deoxy-D-ribose 1-phosphate + Uracil  (cytosol)

9. Uridine phosphorylase, EC 2.4.2.3
   Phosphate + Uridine <-> alpha-D-Ribose 1-phosphate + Uracil  (cytosol)
   Genes: ZK783.2
   Note: proteins: ZK783.2

10. Cytosine deaminase, EC 3.5.4.1
   H2O + cytosine <-> Uracil + ammonia  (cytosol)

11. Dihydropyrimidine dehydrogenase (NADP+), EC 1.3.1.2
   H+ + Nicotinamide adenine dinucleotide phosphate - reduced + Uracil -> Nicotinamide adenine dinucleotide phosphate + 5,6-dihydrouracil  (cytosol)
   Genes: C25F6.3
   Note: proteins: C25F6.3

12. Dihydropyrimidinase, EC 3.5.2.2
   H2O + 5,6-dihydrouracil <-> H+ + N-Carbamoyl-beta-alanine  (cytosol)
   Genes: (C47E12.8) or (C47E12.8) or (R06C7.3) or (R06C7.3)
   Note: proteins: C47E12.8, R06C7.3

13. β-ureidopropionase, EC 3.5.1.6
   H+ + H2O + N-Carbamoyl-beta-alanine <-> CO2 + beta-Alanine + ammonia  (cytosol)
   Genes: F13H8.7
   Note: proteins: F13H8.7

14. Ribonucleoside-diphosphate reductase (UDP), EC 1.17.4.1
   2 Reduced thioredoxin + UDP -> H2O + Oxidized thioredoxin + dUDP  (cytosol)
   Genes: T23G5.1 and C03C10.3
   Note: proteins: T23G5.1, C03C10.3

15. Nucleoside-diphosphate kinase (ATP:dUDP), EC 2.7.4.6
   ATP + dUDP -> ADP + H+ + dUTP  (cytosol)
   Genes: (R05G6.5) or (F55A3.6) or (F25H2.5) or (Y48G8AL.15)
   Evidence: PMID 19645718
   Note: proteins: R05G6.5, F55A3.6, F25H2.5, Y48G8AL.15

16. dUTP pyrophosphatase, EC 3.6.1.23
   H2O + dUTP -> H+ + Diphosphate + dUMP  (cytosol)
   Genes: K07A1.2
   Note: proteins: K07A1.2

17. dCTP deaminase, EC 3.5.4.13
   H2O + dCTP <-> dUTP + ammonia  (cytosol)
   Genes: K07A1.2
   Note: proteins: K07A1.2

18. Ribonucleoside-diphosphate reductase (UDP), EC 1.17.4.1
   2 Reduced thioredoxin + UDP -> H2O + Oxidized thioredoxin + dUDP  (mitochondrion)
   Genes: T23G5.1 and C03C10.3
   Note: proteins: T23G5.1, C03C10.3

19. Nucleoside-diphosphate kinase (ATP:dUDP), EC 2.7.4.6
   ATP + dUDP -> H+ + ADP + dUTP  (mitochondrion)
   Genes: (R05G6.5) or (Y48G8AL.15)
   Note: proteins: R05G6.5, Y48G8AL.15

20. dUTP pyrophosphatase, EC 3.6.1.23
   H2O + dUTP -> H+ + Diphosphate + dUMP  (mitochondrion)
   Genes: K07A1.2
   Note: proteins: K07A1.2

21. dCTP deaminase, EC 3.5.4.13
   H2O + dCTP <-> dUTP + ammonia  (mitochondrion)
   Genes: K07A1.2
   Note: proteins: K07A1.2

22. Ribonucleoside-diphosphate reductase (UDP), nuclear (tryparedoxin), EC 1.17.4.1
   UDP + 2 Reduced thioredoxin -> H2O + dUDP + Oxidized thioredoxin  (nucleus)
   Genes: T23G5.1 and C03C10.3
   Note: proteins: T23G5.1, C03C10.3

23. Nucleoside-diphosphate kinase (ATP:dUDP), EC 2.7.4.6
   ATP + dUDP -> H+ + ADP + dUTP  (nucleus)
   Genes: (R05G6.5) or (F25H2.5) or (Y48G8AL.15)
   Evidence: PMID 19645718
   Note: proteins: R05G6.5, F25H2.5, Y48G8AL.15

24. dUTP pyrophosphatase, EC 3.6.1.23
   H2O + dUTP -> Diphosphate + H+ + dUMP  (nucleus)
   Genes: K07A1.2
   Note: proteins: K07A1.2

25. dCTP deaminase, EC 3.5.4.13
   H2O + dCTP <-> ammonia + dUTP  (nucleus)
   Genes: K07A1.2
   Note: proteins: K07A1.2

26. Nucleoside-diphosphate kinase (ATP:CDP), EC 2.7.4.6
   ATP + CDP -> H+ + ADP + CTP  (nucleus)
   Genes: (R05G6.5) or (F25H2.5) or (Y48G8AL.15)
   Evidence: PMID 19645718
   Note: proteins: R05G6.5, F25H2.5, Y48G8AL.15

27. Nucleoside-diphosphate kinase (ATP:CDP), EC 2.7.4.6
   ATP + CDP -> H+ + ADP + CTP  (mitochondrion)
   Genes: (R05G6.5) or (Y48G8AL.15)
   Note: proteins: R05G6.5, Y48G8AL.15

28. Nucleoside-diphosphate kinase (ATP:CDP), EC 2.7.4.6
   ATP + CDP -> ADP + H+ + CTP  (cytosol)
   Genes: (R05G6.5) or (F55A3.6) or (F25H2.5) or (Y48G8AL.15)
   Evidence: PMID 19645718
   Note: proteins: R05G6.5, F55A3.6, F25H2.5, Y48G8AL.15

29. Ribonucleoside triphosphate reductase  CTP, EC 1.17.4.2
   CTP + Electron transfer flavoprotein reduced -> H2O + dCTP + Electron transfer flavoprotein oxidized  (cytosol)

30. Orotate phosphoribosyltransferase, EC 2.4.2.10
   Diphosphate + orotidine-5-phosphate <-> 5-Phospho-alpha-D-ribose 1-diphosphate + Orotate  (cytosol)
   Genes: (T07C4.1) or (R12E2.11)
   Note: proteins: T07C4.1, R12E2.11

31. RXN909_27_m, EC 2.7.1.15
   ATP + 2-deoxyribose -> 2 H+ + ADP + 2-Deoxy-D-ribose 5-phosphate  (mitochondrion)
   Genes: F07A11.5
   Note: proteins: F07A11.5

32. RXN909_27_c, EC 2.7.1.15
   ATP + Deoxyribose -> ADP + 2 H+ + 2-Deoxy-D-ribose 5-phosphate  (cytosol)
   Genes: F07A11.5
   Note: proteins: F07A11.5

33. carbamoyl-phosphate synthetase (glutamine-hydrolysing), EC 6.3.5.5
   2 ATP + H2O + L-Glutamine + Bicarbonate -> 2 ADP + 4 H+ + Phosphate + L-Glutamate + Carbamoyl phosphate  (cytosol)
   Genes: D2085.1
   Note: proteins: D2085.1

34. Aspartate carbamoyltransferase, EC 2.1.3.2
   L-Aspartate + Carbamoyl phosphate <-> H+ + Phosphate + N-Carbamoyl-L-aspartate  (cytosol)
   Genes: D2085.1
   Note: proteins: D2085.1

35. Dihydroorotase, EC 3.5.2.3
   H2O + (S)-dihydroorotate <-> H+ + N-Carbamoyl-L-aspartate  (cytosol)
   Genes: D2085.1
   Note: proteins: D2085.1

36. Nucleoside-diphosphate kinase (ATP:UDP), EC 2.7.4.6
   ATP + UDP -> H+ + ADP + UTP  (mitochondrion)
   Genes: (R05G6.5) or (Y48G8AL.15)
   Note: proteins: R05G6.5, Y48G8AL.15

37. Nucleoside-diphosphate kinase (ATP:UDP), EC 2.7.4.6
   ATP + UDP -> H+ + ADP + UTP  (nucleus)
   Genes: (R05G6.5) or (F25H2.5) or (Y48G8AL.15)
   Evidence: PMID 19645718
   Note: proteins: R05G6.5, F25H2.5, Y48G8AL.15

38. Nucleoside-diphosphate kinase (ATP:UDP), EC 2.7.4.6
   ATP + UDP -> ADP + H+ + UTP  (cytosol)
   Genes: (R05G6.5) or (F55A3.6) or (F25H2.5) or (Y48G8AL.15)
   Evidence: PMID 19645718
   Note: proteins: R05G6.5, F55A3.6, F25H2.5, Y48G8AL.15

39. CTP synthetase, EC 6.3.4.2
   ATP + H2O + L-Glutamine + UTP -> ADP + 3 H+ + Phosphate + L-Glutamate + CTP  (cytosol)
   Genes: W06H3.3
   Note: proteins: W06H3.3

40. Ribonucleoside triphosphate reductase  UTP, EC 1.17.4.2
   UTP + Electron transfer flavoprotein reduced -> H2O + dUTP + Electron transfer flavoprotein oxidized  (cytosol)

41. Nucleoside-diphosphate kinase (ATP:dTDP), EC 2.7.4.6
   ATP + dTDP -> ADP + H+ + dTTP  (cytosol)
   Genes: (R05G6.5) or (F55A3.6) or (F25H2.5) or (Y48G8AL.15)
   Evidence: PMID 19645718
   Note: proteins: R05G6.5, F55A3.6, F25H2.5, Y48G8AL.15

42. Nucleoside-diphosphate kinase (ATP:dTDP), EC 2.7.4.6
   ATP + dTDP -> H+ + ADP + dTTP  (nucleus)
   Genes: (R05G6.5) or (F25H2.5) or (Y48G8AL.15)
   Evidence: PMID 19645718
   Note: proteins: R05G6.5, F25H2.5, Y48G8AL.15

43. Nucleoside-diphosphate kinase (ATP:dTDP), EC 2.7.4.6
   ATP + dTDP -> H+ + ADP + dTTP  (mitochondrion)
   Genes: (R05G6.5) or (Y48G8AL.15)
   Note: proteins: R05G6.5, Y48G8AL.15

44. Ribonucleoside-diphosphate reductase (CDP), EC 1.17.4.1
   2 Reduced thioredoxin + CDP -> H2O + Oxidized thioredoxin + dCDP  (cytosol)
   Genes: T23G5.1 and C03C10.3
   Note: proteins: T23G5.1, C03C10.3

45. RXN909_353_c, EC 2.7.4.14
   ADP + dCDP -> ATP + dCMP  (cytosol)
   Genes: C29F7.3
   Note: proteins: C29F7.3

46. Nucleoside-diphosphate kinase (ATP:dCDP), EC 2.7.4.6
   ATP + dCDP -> ADP + H+ + dCTP  (cytosol)
   Genes: (R05G6.5) or (F55A3.6) or (F25H2.5) or (Y48G8AL.15)
   Evidence: PMID 19645718
   Note: proteins: R05G6.5, F55A3.6, F25H2.5, Y48G8AL.15

47. Ribonucleoside-diphosphate reductase (CDP), EC 1.17.4.1
   2 Reduced thioredoxin + CDP -> H2O + Oxidized thioredoxin + dCDP  (mitochondrion)
   Genes: T23G5.1 and C03C10.3
   Note: proteins: T23G5.1, C03C10.3

48. Nucleoside-diphosphate kinase (ATP:dCDP), EC 2.7.4.6
   ATP + dCDP -> H+ + ADP + dCTP  (mitochondrion)
   Genes: (R05G6.5) or (Y48G8AL.15)
   Note: proteins: R05G6.5, Y48G8AL.15

49. Ribonucleoside-diphosphate reductase (CDP), nuclear (tryparedoxin), EC 1.17.4.1
   CDP + 2 Reduced thioredoxin -> H2O + dCDP + Oxidized thioredoxin  (nucleus)
   Genes: T23G5.1 and C03C10.3
   Note: proteins: T23G5.1, C03C10.3

50. RXN909_353_n, EC 2.7.4.14
   ADP + dCDP -> ATP + dCMP  (nucleus)
   Genes: C29F7.3
   Note: proteins: C29F7.3

51. Nucleoside-diphosphate kinase (ATP:dCDP), EC 2.7.4.6
   ATP + dCDP -> H+ + ADP + dCTP  (nucleus)
   Genes: (R05G6.5) or (F25H2.5) or (Y48G8AL.15)
   Evidence: PMID 19645718
   Note: proteins: R05G6.5, F25H2.5, Y48G8AL.15

52. Cytidine kinase (GTP), EC 2.7.1.-
   GTP + Cytidine <-> H+ + GDP + CMP  (cytosol)

53. RIBONUCLEOSIDE_DIP_REDUCTII_RXN_c, EC 1.17.4.-
   CDP + oxidized NrdH glutaredoxin-like protein -> H2O + dCDP + reduced NrdH glutaredoxin-like protein  (cytosol)

54. RXN0_722_c, EC 1.17.4.-
   UDP + reduced NrdH glutaredoxin-like protein -> H2O + dUDP + oxidized NrdH glutaredoxin-like protein  (cytosol)

Subsystem: pyrimidine metabolism